A KEGG organism pathway
Organism: Marinobacter sp. BSs20148 (Prokaryotes > Bacteria > other Gammaproteobacteria > Marinobacter)
Genes are placed on KEGG's reference pathway by orthology. The organism may not use every step.

Reactions:
- UDP-N-acetyl-alpha-D-glucosamine => UDP-N-acetyl-3-(1-carboxyvinyl)-D-glucosamine. Phosphoenolpyruvate + UDP-N-acetyl-alpha-D-glucosamine <=> UDP-N-acetyl-3-(1-carboxyvinyl)-D-glucosamine + Orthophosphate (R00660, EC 2.5.1.7). Catalysed by UDP-N-acetylglucosamine 1-carboxyvinyltransferase: murA (MRBBS_2685).
- UDP-N-acetyl-3-(1-carboxyvinyl)-D-glucosamine => UDP-N-acetylmuramate. UDP-N-acetylmuramate + NAD+ <=> UDP-N-acetyl-3-(1-carboxyvinyl)-D-glucosamine + NADH + H+ (R03191, EC 1.3.1.98). Catalysed by UDP-N-acetylmuramate dehydrogenase: murB (MRBBS_2346).
- UDP-N-acetylmuramate => UDP-N-acetylmuramoyl-L-alanine. ATP + UDP-N-acetylmuramate + L-Alanine <=> ADP + Orthophosphate + UDP-N-acetylmuramoyl-L-alanine (R03193, EC 6.3.2.8). Catalysed by UDP-N-acetylmuramate--alanine ligase: murC (MRBBS_0773).
- UDP-N-acetylmuramoyl-L-alanine => UDP-N-acetylmuramoyl-L-alanyl-D-glutamate. ATP + UDP-N-acetylmuramoyl-L-alanine + D-Glutamate <=> ADP + Orthophosphate + UDP-N-acetylmuramoyl-L-alanyl-D-glutamate (R02783, EC 6.3.2.9). Catalysed by UDP-N-acetylmuramoylalanine--D-glutamate ligase: murD (MRBBS_0769).
- UDP-N-acetylmuramoyl-L-alanyl-gamma-D-glutamyl-L-lysine + D-Alanyl-D-alanine => UDPMurNAc(oyl-L-Ala-D-gamma-Glu-L-Lys-D-Ala-D-Ala). ATP + UDP-N-acetylmuramoyl-L-alanyl-gamma-D-glutamyl-L-lysine + D-Alanyl-D-alanine <=> ADP + Orthophosphate + UDPMurNAc(oyl-L-Ala-D-gamma-Glu-L-Lys-D-Ala-D-Ala) (R04573, EC 6.3.2.10). Catalysed by UDP-N-acetylmuramoyl-tripeptide--D-alanyl-D-alanine ligase: murF (MRBBS_0767).
- UDPMurNAc(oyl-L-Ala-D-gamma-Glu-L-Lys-D-Ala-D-Ala) + di-trans,poly-cis-Undecaprenyl phosphate => MurAc(oyl-L-Ala-D-gamma-Glu-L-Lys-D-Ala-D-Ala)-diphospho-undecaprenol. UDPMurNAc(oyl-L-Ala-D-gamma-Glu-L-Lys-D-Ala-D-Ala) + di-trans,poly-cis-Undecaprenyl phosphate <=> UMP + MurAc(oyl-L-Ala-D-gamma-Glu-L-Lys-D-Ala-D-Ala)-diphospho-undecaprenol (R05629, EC 2.7.8.13). Catalysed by phospho-N-acetylmuramoyl-pentapeptide-transferase: mraY (MRBBS_0768).
- MurAc(oyl-L-Ala-D-gamma-Glu-L-Lys-D-Ala-D-Ala)-diphospho-undecaprenol => Undecaprenyl-diphospho-N-acetylmuramoyl-(N-acetylglucosamine)-L-alanyl-gamma-D-glutamyl-L-lysyl-D-alanyl-D-alanine. MurAc(oyl-L-Ala-D-gamma-Glu-L-Lys-D-Ala-D-Ala)-diphospho-undecaprenol + UDP-N-acetyl-alpha-D-glucosamine <=> Undecaprenyl-diphospho-N-acetylmuramoyl-(N-acetylglucosamine)-L-alanyl-gamma-D-glutamyl-L-lysyl-D-alanyl-D-alanine + UDP (R05662, EC 2.4.1.227). Catalysed by UDP-N-acetylglucosamine--N-acetylmuramyl-(pentapeptide) pyrophosphoryl-undecaprenol N-acetylglucosamine transferase: murG (MRBBS_0772).
- UDP-N-acetylmuramoyl-L-alanyl-D-glutamate => UDP-N-acetylmuramoyl-L-alanyl-gamma-D-glutamyl-meso-2,6-diaminopimelate. ATP + UDP-N-acetylmuramoyl-L-alanyl-D-glutamate + meso-2,6-Diaminoheptanedioate <=> ADP + Orthophosphate + UDP-N-acetylmuramoyl-L-alanyl-gamma-D-glutamyl-meso-2,6-diaminopimelate (R02788, EC 6.3.2.13). Catalysed by UDP-N-acetylmuramoyl-L-alanyl-D-glutamate--2,6-diaminopimelate ligase: murE (MRBBS_0766).
- UDP-N-acetylmuramoyl-L-alanyl-gamma-D-glutamyl-meso-2,6-diaminopimelate + D-Alanyl-D-alanine => UDP-N-acetylmuramoyl-L-alanyl-D-glutamyl-6-carboxy-L-lysyl-D-alanyl-D-alanine. ATP + UDP-N-acetylmuramoyl-L-alanyl-gamma-D-glutamyl-meso-2,6-diaminopimelate + D-Alanyl-D-alanine <=> ADP + Orthophosphate + UDP-N-acetylmuramoyl-L-alanyl-D-glutamyl-6-carboxy-L-lysyl-D-alanyl-D-alanine (R04617, EC 6.3.2.10). Catalysed by UDP-N-acetylmuramoyl-tripeptide--D-alanyl-D-alanine ligase: murF.
- UDP-N-acetylmuramoyl-L-alanyl-D-glutamyl-6-carboxy-L-lysyl-D-alanyl-D-alanine + di-trans,poly-cis-Undecaprenyl phosphate => Undecaprenyl-diphospho-N-acetylmuramoyl-L-alanyl-D-glutamyl-meso-2,6-diaminopimeloyl-D-alanyl-D-alanine. UDP-N-acetylmuramoyl-L-alanyl-D-glutamyl-6-carboxy-L-lysyl-D-alanyl-D-alanine + di-trans,poly-cis-Undecaprenyl phosphate <=> UMP + Undecaprenyl-diphospho-N-acetylmuramoyl-L-alanyl-D-glutamyl-meso-2,6-diaminopimeloyl-D-alanyl-D-alanine (R05630, EC 2.7.8.13). Catalysed by phospho-N-acetylmuramoyl-pentapeptide-transferase: mraY.
- Undecaprenyl-diphospho-N-acetylmuramoyl-L-alanyl-D-glutamyl-meso-2,6-diaminopimeloyl-D-alanyl-D-alanine => Undecaprenyl-diphospho-N-acetylmuramoyl-(N-acetylglucosamine)-L-alanyl-D-glutamyl-meso-2,6-diaminopimeloyl-D-alanyl-D-alanine. Undecaprenyl-diphospho-N-acetylmuramoyl-L-alanyl-D-glutamyl-meso-2,6-diaminopimeloyl-D-alanyl-D-alanine + UDP-N-acetyl-alpha-D-glucosamine <=> Undecaprenyl-diphospho-N-acetylmuramoyl-(N-acetylglucosamine)-L-alanyl-D-glutamyl-meso-2,6-diaminopimeloyl-D-alanyl-D-alanine + UDP (R05032, EC 2.4.1.227). Catalysed by UDP-N-acetylglucosamine--N-acetylmuramyl-(pentapeptide) pyrophosphoryl-undecaprenol N-acetylglucosamine transferase: murG.
- UDP-N-acetyl-3-(1-carboxyvinyl)-D-glucosamine => UDP-N-acetylmuramate. UDP-N-acetylmuramate + NADP+ <=> UDP-N-acetyl-3-(1-carboxyvinyl)-D-glucosamine + NADPH + H+ (R03192, EC 1.3.1.98). Catalysed by UDP-N-acetylmuramate dehydrogenase: murB.
- D-Alanine <=> D-Alanyl-D-alanine. ATP + 2 D-Alanine <=> ADP + Orthophosphate + D-Alanyl-D-alanine (R01150, EC 6.3.2.4). Catalysed by D-alanine-D-alanine ligase: ddl (MRBBS_0774).
- trans,trans-Farnesyl diphosphate => di-trans,poly-cis-Undecaprenyl diphosphate. trans,trans-Farnesyl diphosphate + 8 Isopentenyl diphosphate <=> di-trans,poly-cis-Undecaprenyl diphosphate + 8 Diphosphate (R06447, EC 2.5.1.31). Catalysed by undecaprenyl diphosphate synthase: uppS (MRBBS_1158).
- di-trans,poly-cis-Undecaprenyl diphosphate => di-trans,poly-cis-Undecaprenyl phosphate. di-trans,poly-cis-Undecaprenyl diphosphate + H2O <=> di-trans,poly-cis-Undecaprenyl phosphate + Orthophosphate (R05627, EC 3.6.1.27). Catalysed by undecaprenyl-diphosphatase: uppP (MRBBS_3625).

Other genes on the map:
- mtgA (MRBBS_2899): Monofunctional biosynthetic peptidoglycan transglycosylase [K03814; EC 2.4.99.28]
- mrcA (MRBBS_0691): Penicillin-binding protein 1A [K05366; EC 2.4.99.28, 3.4.16.4]
- mrcB (MRBBS_0582): Penicillin-binding protein 1B [K05365; EC 2.4.99.28, 3.4.16.4]
- mrdA (MRBBS_0805): Penicillin-binding protein 2 [K05515; EC 3.4.16.4]
- ftsI (MRBBS_0765): Peptidoglycan synthase ftsI [K03587; EC 3.4.16.4]
- dacA (MRBBS_0808): D-alanyl-D-alanine carboxypeptidase dacA [K07258; EC 3.4.16.4]
- dacB (MRBBS_2618): D-alanyl-D-alanine carboxypeptidase dacB [K07259; EC 3.4.16.4, 3.4.21.-]

The pathway described above: Peptidoglycan biosynthesis - Marinobacter sp. BSs20148
KEGG pathway mbs00550
Class: Metabolism > Glycan biosynthesis and metabolism

Peptidoglycan is a macromolecule made of long aminosugar strands cross-linked by short peptides. It forms the cell wall in bacteria surrounding the cytoplasmic membrane. The glycan strands are typically comprised of repeating N-acetylglucosamine (GlcNAc) and N-acetylmuramic acid (MurNAc) disaccharides. Each MurNAc is linked to a peptide of three to five amino acid residues. Disaccharide subunits are first assembled on the cytoplasmic side of the bacterial membrane on a polyisoprenoid anchor (lipid I and II). Polymerization of disaccharide subunits by transglycosylases and cross-linking of glycan strands by transpeptidases occur on the other side of the membrane. Bacterial cell wall biosynthesis inhibitors form a major class of antibiotics.
